BiGGr 1441627_14: Nucleotide Salvage Pathway
Organism: Escherichia coli str. Sanji (genome 1441627.14)
128 reactions and 85 genes.
The model file names no subsystems; reactions are grouped by the subsystem or pathway that their identifiers have in BiGG, VMH, KEGG or MetaCyc, so a group may be only a fragment of its pathway.

reaction | equation | compartment | EC | gene rule | PMID
AP5AH: Ap5A hydrolase | P(1),P(5)-bis(5'-adenosyl) pentaphosphate(5-) + water => ADP(3-) + ATP(4-) + 2 hydron | cytosol | 3.6.1.61 | CNLHDLOB_00048 | -
NDPK5: nucleoside-diphosphate kinase (ATP:dGDP) | ATP(4-) + dGDP(3-) <=> ADP(3-) + dGTP(4-) | cytosol | 2.7.4.6 | CNLHDLOB_00545 or CNLHDLOB_02564 | -
NDPK6: nucleoside-diphosphate kinase (ATP:dUDP) | ATP(4-) + dUDP(3-) <=> ADP(3-) + dUTP(4-) | cytosol | 2.7.4.6 | CNLHDLOB_00545 or CNLHDLOB_02564 | -
NDPK8: nucleoside-diphosphate kinase (ATP:dADP) | ATP(4-) + dADP(3-) <=> ADP(3-) + dATP(4-) | cytosol | 2.7.4.6 | CNLHDLOB_00545 or CNLHDLOB_02564 | -
ADK4: adentylate kinase (ITP) | adenosine 5'-monophosphate(2-) + ITP(4-) <=> ADP(3-) + IDP(3-) | cytosol | - | CNLHDLOB_00545 | -
UMPK: UMP kinase | ATP(4-) + uridine 5'-monophosphate(2-) <=> ADP(3-) + UDP(3-) | cytosol | 2.7.4.14, 2.7.4.22, 2.7.4.4 | CNLHDLOB_00973 or CNLHDLOB_00165 | -
NDPK7: nucleoside-diphosphate kinase (ATP:dCDP) | ATP(4-) + dCDP(3-) <=> ADP(3-) + dCTP(4-) | cytosol | 2.7.4.6 | CNLHDLOB_00545 or CNLHDLOB_02564 | -
ADK1: adenylate kinase | adenosine 5'-monophosphate(2-) + ATP(4-) <=> 2 ADP(3-) | cytosol | 2.7.4.3 | CNLHDLOB_00545 | -
NDPK2: nucleoside-diphosphate kinase (ATP:UDP) | ATP(4-) + UDP(3-) <=> ADP(3-) + UTP(4-) | cytosol | 2.7.4.6 | CNLHDLOB_00545 or CNLHDLOB_02564 | -
NDPK3: nucleoside-diphosphate kinase (ATP:CDP) | ATP(4-) + CDP(3-) <=> ADP(3-) + CTP(4-) | cytosol | 2.7.4.6 | CNLHDLOB_02564 or CNLHDLOB_00545 | -
NDPK4: nucleoside-diphosphate kinase (ATP:dTDP) | ATP(4-) + dTDP(3-) <=> ADP(3-) + dTTP(4-) | cytosol | 2.7.4.6 | CNLHDLOB_00545 or CNLHDLOB_02564 | -
DGK1: deoxyguanylate kinase (dGMP:ATP) | ATP(4-) + 2'-deoxyguanosine 5'-monophosphate(2-) <=> ADP(3-) + dGDP(3-) | cytosol | 2.7.4.12, 2.7.4.13, 2.7.4.8 | CNLHDLOB_03776 | -
DTMPK: dTMP kinase | ATP(4-) + dTMP(2-) <=> ADP(3-) + dTDP(3-) | cytosol | 2.7.4.12, 2.7.4.13, 2.7.4.9 | CNLHDLOB_01159 | -
NDPK1: nucleoside-diphosphate kinase (ATP:GDP) | ATP(4-) + GDP(3-) <=> ADP(3-) + GTP(4-) | cytosol | 2.7.4.6 | CNLHDLOB_00545 or CNLHDLOB_02564 | -
ADK3: adentylate kinase (GTP) | adenosine 5'-monophosphate(2-) + GTP(4-) <=> ADP(3-) + GDP(3-) | cytosol | 2.7.4.10, 2.7.4.4 | CNLHDLOB_00545 | -
CYTK1: cytidylate kinase (CMP) | ATP(4-) + cytidine 5'-monophosphate(2-) <=> ADP(3-) + CDP(3-) | cytosol | 2.7.4.14, 2.7.4.25 | CNLHDLOB_00973 | -
CYTK2: cytidylate kinase (dCMP) | ATP(4-) + 2'-deoxycytosine 5'-monophosphate(2-) <=> ADP(3-) + dCDP(3-) | cytosol | 2.7.4.13, 2.7.4.14, 2.7.4.25 | CNLHDLOB_00973 | -
GK1: guanylate kinase (GMP:ATP) | ATP(4-) + guanosine 5'-monophosphate(2-) <=> ADP(3-) + GDP(3-) | cytosol | 2.7.4.8 | CNLHDLOB_03776 | -
DADK: deoxyadenylate kinase | ATP(4-) + 2'-deoxyadenosine 5'-monophosphate(2-) <=> ADP(3-) + dADP(3-) | cytosol | 2.7.4.11, 2.7.4.13, 2.7.4.3 | CNLHDLOB_00545 | -
NDP3: nucleoside-diphosphatase (GDP) | GDP(3-) + water => guanosine 5'-monophosphate(2-) + hydron + hydrogenphosphate | cytosol | 3.6.1.42, 3.6.1.5, 3.6.1.6 | CNLHDLOB_01251 or CNLHDLOB_03742 | -
NTD9: 5'-nucleotidase (GMP) | guanosine 5'-monophosphate(2-) + water => guanosine + hydrogenphosphate | cytosol | 3.1.3.5 | CNLHDLOB_02759 or CNLHDLOB_03520 or CNLHDLOB_00267 or CNLHDLOB_00733 | -
PUNP3: purine-nucleoside phosphorylase (Guanosine) | guanosine + hydrogenphosphate <=> guanine + alpha-D-ribose 1-phosphate(2-) | cytosol | 2.4.2.1, 2.4.2.15 | CNLHDLOB_02458 or CNLHDLOB_04651 | -
GUAPRT: guanine phosphoribosyltransferase | guanine + 5-O-phosphonato-alpha-D-ribofuranosyl diphosphate(5-) => guanosine 5'-monophosphate(2-) + diphosphate(3-) | cytosol | 2.4.2.22, 2.4.2.7, 2.4.2.8 | CNLHDLOB_00120 or CNLHDLOB_00257 | -
NNATr: nicotinate-nucleotide adenylyltransferase | ATP(4-) + hydron + nicotinate D-ribonucleotide(2-) <=> deamido-NAD(2-) + diphosphate(3-) | cytosol | 2.7.7.1, 2.7.7.18 | CNLHDLOB_00702 | -
PUNP4: purine-nucleoside phosphorylase (Deoxyguanosine) | 2'-deoxyguanosine + hydrogenphosphate <=> 2-deoxy-alpha-D-ribose 1-phosphate(2-) + guanine | cytosol | 2.4.2.1, 2.4.2.4 | CNLHDLOB_02458 or CNLHDLOB_04651 | -
TMDPP: thymidine phosphorylase | hydrogenphosphate + thymidine <=> 2-deoxy-alpha-D-ribose 1-phosphate(2-) + thymine | cytosol | 2.4.2.2, 2.4.2.4 | CNLHDLOB_04649 | -
PUNP6: purine-nucleoside phosphorylase (Deoxyinosine) | 2'-deoxyinosine + hydrogenphosphate <=> 2-deoxy-alpha-D-ribose 1-phosphate(2-) + hypoxanthine | cytosol | 2.4.2.1, 2.4.2.4 | CNLHDLOB_04651 or CNLHDLOB_02458 | -
HXPRT: hypoxanthine phosphoribosyltransferase (Hypoxanthine) | hypoxanthine + 5-O-phosphonato-alpha-D-ribofuranosyl diphosphate(5-) => IMP(2-) + diphosphate(3-) | cytosol | 2.4.2.8 | CNLHDLOB_00257 or CNLHDLOB_00120 | -
NTD11: 5'-nucleotidase (IMP) | water + IMP(2-) => inosine + hydrogenphosphate | cytosol | 3.1.3.5, 3.1.3.99 | CNLHDLOB_02759 or CNLHDLOB_03520 | -
PUNP5: purine-nucleoside phosphorylase (Inosine) | inosine + hydrogenphosphate <=> hypoxanthine + alpha-D-ribose 1-phosphate(2-) | cytosol | 2.4.2.1, 2.4.2.15 | CNLHDLOB_02458 or CNLHDLOB_04651 | -
HXAND: hypoxanthine dehydrogenase | water + hypoxanthine + NAD(1-) => hydron + NADH(2-) + 7H-xanthine | cytosol | 1.17.1.4 | CNLHDLOB_02904 and CNLHDLOB_02905 and CNLHDLOB_02906 | -
ADA: Adenosine deaminase | adenosine + water + hydron => inosine + ammonium | cytosol | 3.5.4.4 | CNLHDLOB_01669 | -
INSK: insosine kinase | ATP(4-) + inosine => ADP(3-) + hydron + IMP(2-) | cytosol | 2.7.1.73 | CNLHDLOB_00548 | -
DADA: Deoxyadenosine deaminase | 2'-deoxyadenosine + water + hydron => 2'-deoxyinosine + ammonium | cytosol | 3.5.4.4 | CNLHDLOB_01669 | -
ADD: adenine deaminase | adenine + water + hydron => hypoxanthine + ammonium | cytosol | 3.5.4.2 | CNLHDLOB_03794 | -
CYTD: cytidine deaminase | cytidine + water + hydron => ammonium + uridine | cytosol | 3.5.4.5 | CNLHDLOB_02202 | -
PYNP2r: pyrimidine-nucleoside phosphorylase (uracil) | hydrogenphosphate + uridine <=> alpha-D-ribose 1-phosphate(2-) + uracil | cytosol | 2.4.2.2, 2.4.2.3 | CNLHDLOB_03961 | -
PUNP1: purine-nucleoside phosphorylase (Adenosine) | adenosine + hydrogenphosphate <=> adenine + alpha-D-ribose 1-phosphate(2-) | cytosol | 2.4.2.1 | CNLHDLOB_04651 | -
ADPT: adenine phosphoribosyltransferase | adenine + 5-O-phosphonato-alpha-D-ribofuranosyl diphosphate(5-) => adenosine 5'-monophosphate(2-) + diphosphate(3-) | cytosol | 2.4.2.7, 2.4.2.8 | CNLHDLOB_00540 | -
NTD7: 5'-nucleotidase (AMP) | adenosine 5'-monophosphate(2-) + water => adenosine + hydrogenphosphate | cytosol | 3.1.3.5 | CNLHDLOB_02759 or CNLHDLOB_00267 or CNLHDLOB_03520 or CNLHDLOB_00733 | -
ADNK1: adenosine kinase | adenosine + ATP(4-) => ADP(3-) + adenosine 5'-monophosphate(2-) + hydron | cytosol | 2.7.1.20, 2.7.1.74 | CNLHDLOB_00545 | -
AMPN: AMP nucleosidase | adenosine 5'-monophosphate(2-) + water => adenine + D-ribofuranose 5-phosphate(2-) | cytosol | 3.2.2.4 | CNLHDLOB_02024 | -
DCYTD: deoxycytidine deaminase | 2'-deoxycytidine + water + hydron => 2'-deoxyuridine + ammonium | cytosol | 3.5.4.5 | CNLHDLOB_02202 | -
DURIK1: deoxyuridine kinase (ATP:Deoxyuridine) | ATP(4-) + 2'-deoxyuridine => ADP(3-) + dUMP(2-) + hydron | cytosol | 2.7.1.145, 2.7.1.21 | CNLHDLOB_01336 | -
TMDS: thymidylate synthase | dUMP(2-) + (6R)-5,10-methylenetetrahydrofolate(2-) => dihydrofolate(2-) + dTMP(2-) | cytosol | 2.1.1.45 | CNLHDLOB_02842 | -
NTD5: 5'-nucleotidase (dTMP) | dTMP(2-) + water => hydrogenphosphate + thymidine | cytosol | 3.1.3.35, 3.1.3.5, 3.1.3.89 | CNLHDLOB_02759 or CNLHDLOB_04640 or CNLHDLOB_02354 or CNLHDLOB_00267 | -
TMDK1: thymidine kinase (ATP:thymidine) | ATP(4-) + thymidine => ADP(3-) + dTMP(2-) + hydron | cytosol | 2.7.1.145, 2.7.1.21 | CNLHDLOB_01336 | -
DCTPD: dCTP deaminase | dCTP(4-) + water + hydron => dUTP(4-) + ammonium | cytosol | 3.5.4.13 | CNLHDLOB_02125 | -
DUTPDP: dUTP diphosphatase | dUTP(4-) + water => dUMP(2-) + hydron + diphosphate(3-) | cytosol | 3.6.1.-, 3.6.1.23, 3.6.1.9 | CNLHDLOB_03767 or CNLHDLOB_02312 | -
NTD1: 5'-nucleotidase (dUMP) | dUMP(2-) + water => 2'-deoxyuridine + hydrogenphosphate | cytosol | 3.1.3.5, 3.1.3.89 | CNLHDLOB_02759 or CNLHDLOB_04640 or CNLHDLOB_02354 or CNLHDLOB_00267 | -
CSND: Cytosine deaminase | cytosine + water + hydron => ammonium + uracil | cytosol | 3.5.4.1 | CNLHDLOB_00414 | -
UPPRT: uracil phosphoribosyltransferase | 5-O-phosphonato-alpha-D-ribofuranosyl diphosphate(5-) + uracil => diphosphate(3-) + uridine 5'-monophosphate(2-) | cytosol | 2.4.2.9 | CNLHDLOB_02543 | -
NTD2: 5'-nucleotidase (UMP) | water + uridine 5'-monophosphate(2-) => hydrogenphosphate + uridine | cytosol | 3.1.3.5 | CNLHDLOB_02759 or CNLHDLOB_04640 or CNLHDLOB_00733 | -
URIK2: uridine kinase (GTP:Uridine) | GTP(4-) + uridine => GDP(3-) + hydron + uridine 5'-monophosphate(2-) | cytosol | 2.7.1.48 | CNLHDLOB_02126 | -
PYK3: Pyruvate Kinase (Anaerobic, GTP forming) | GDP(3-) + hydron + phosphonatoenolpyruvate => GTP(4-) + pyruvate | cytosol | 2.7.1.40 | CNLHDLOB_01903 | -
NTPTP2: Nucleoside triphosphate tripolyhydrolase | GTP(4-) + water => guanosine + triphosphate(4-) | cytosol | - | CNLHDLOB_00155 | -
GSNK: guanosine kinase | ATP(4-) + guanosine => ADP(3-) + guanosine 5'-monophosphate(2-) + hydron | cytosol | 2.7.1.73 | CNLHDLOB_00548 | -
DURADx: dihydrouracil dehydrogenase (NAD) | 5,6-dihydrouracil + NAD(1-) <=> hydron + NADH(2-) + uracil | cytosol | 1.3.1.1 | CNLHDLOB_02206 and CNLHDLOB_02205 | -
3AMACHYD: 3-aminoacrylate hydrolase | (Z)-3-aminoacrylate + water + hydron => 3-oxopropanoate + ammonium | cytosol | 3.5.1.- | CNLHDLOB_01072 | -
MSAR: malonic semialdehyde reductase | hydron + 3-oxopropanoate + NADPH(4-) => 3-hydroxypropionate + NADP(3-) | cytosol | 1.1.1.-, 1.1.1.298 | CNLHDLOB_01071 or CNLHDLOB_01620 | -
PYK4: Pyruvate Kinase (Anaerobic, CTP forming) | CDP(3-) + hydron + phosphonatoenolpyruvate => CTP(4-) + pyruvate | cytosol | 2.7.1.40 | CNLHDLOB_01903 | -
NTPP4: Nucleoside triphosphate pyrophosphorylase (ctp) | CTP(4-) + water => cytidine 5'-monophosphate(2-) + hydron + diphosphate(3-) | cytosol | 3.6.1.65, 3.6.1.8, 3.6.1.9 | CNLHDLOB_01807 or CNLHDLOB_02796 | -
NTD4: 5'-nucleotidase (CMP) | cytidine 5'-monophosphate(2-) + water => cytidine + hydrogenphosphate | cytosol | 3.1.3.5, 3.1.3.91 | CNLHDLOB_02759 or CNLHDLOB_00733 | -
CYTDK1: cytidine kinase (ATP) | ATP(4-) + cytidine => ADP(3-) + cytidine 5'-monophosphate(2-) + hydron | cytosol | 2.7.1.213, 2.7.1.48 | CNLHDLOB_02126 | -
CMPN: CMP nucleosidase | cytidine 5'-monophosphate(2-) + water => cytosine + D-ribofuranose 5-phosphate(2-) | cytosol | 3.2.2.10 | - | -
AP4AS: Ap4A synthetase | 2 ATP(4-) + hydron => P(1),P(4)-bis(5'-adenosyl) tetraphosphate(4-) + diphosphate(3-) | cytosol | 2.7.7 | CNLHDLOB_04326 | -
AP4AH: Ap4A hydrolase | P(1),P(4)-bis(5'-adenosyl) tetraphosphate(4-) + water => 2 ADP(3-) + 2 hydron | cytosol | 3.6.1.41 | CNLHDLOB_00048 | -
PYK2: Pyruvate Kinase (Anaerobic, UTP forming) | hydron + phosphonatoenolpyruvate + UDP(3-) => pyruvate + UTP(4-) | cytosol | 2.7.1.40 | CNLHDLOB_01903 | -
NTPP8: Nucleoside triphosphate pyrophosphorylase (utp) | water + UTP(4-) => hydron + diphosphate(3-) + uridine 5'-monophosphate(2-) | cytosol | 3.6.1.8, 3.6.1.9 | CNLHDLOB_02796 or CNLHDLOB_03370 | -
PYK6: Pyruvate Kinase (Anaerobic, dTTP forming) | dTDP(3-) + hydron + phosphonatoenolpyruvate => dTTP(4-) + pyruvate | cytosol | - | CNLHDLOB_01903 | -
NTPP7: Nucleoside triphosphate pyrophosphorylase (dttp) | dTTP(4-) + water => dTMP(2-) + hydron + diphosphate(3-) | cytosol | 3.6.1.19, 3.6.1.9 | CNLHDLOB_02796 or CNLHDLOB_02312 or CNLHDLOB_03370 | -
PYROX: pyrimidine oxygenase | hydron + NADH(2-) + dioxygen + uracil => NAD(1-) + ureidoperacrylic acid | cytosol | - | CNLHDLOB_01070 and CNLHDLOB_01075 | -
XAND: xanthine dehydrogenase | water + NAD(1-) + 7H-xanthine => hydron + NADH(2-) + 7H-purine-2,6,8-triol | cytosol | 1.17.1.4 | CNLHDLOB_02904 and CNLHDLOB_02905 and CNLHDLOB_02906 | -
DATPHs: dATP amine hydrolysis (spontaneous) | dATP(4-) + water + hydron => dITP(4-) + ammonium | cytosol | - | none (spontaneous) | -
NTPP10: Nucleoside triphosphate pyrophosphorylase (ditp) | dITP(4-) + water => 2'-deoxyinosine 5'-phosphate(2-) + hydron + diphosphate(3-) | cytosol | 3.6.1.-, 3.6.1.66 | CNLHDLOB_02988 | -
NTD12: 5'-nucleotidase (dIMP) | 2'-deoxyinosine 5'-phosphate(2-) + water => 2'-deoxyinosine + hydrogenphosphate | cytosol | - | CNLHDLOB_02759 or CNLHDLOB_02354 or CNLHDLOB_03520 or CNLHDLOB_00267 | -
ATPHs: ATP amine hydrolysis (spontaneous) | ATP(4-) + water + hydron => ITP(4-) + ammonium | cytosol | 3.5.4.17, 3.5.4.18 | none (spontaneous) | -
NTP10: nucleoside-triphosphatase (ITP) | water + ITP(4-) => hydron + IDP(3-) + hydrogenphosphate | cytosol | 3.6.1, 3.6.1.5 | CNLHDLOB_04427 or CNLHDLOB_04662 | -
GTPHs: GTP amine hydrolysis (spontaneous) | GTP(4-) + water + hydron => ammonium + XTP(4-) | cytosol | - | none (spontaneous) | -
NTP12: nucleoside-triphosphatase (XTP) | water + XTP(4-) => hydron + hydrogenphosphate + XDP(3-) | cytosol | 3.6.1 | CNLHDLOB_04662 | -
CBMD: carbamate deaminase | carbamate + 2 hydron => carbon dioxide + ammonium | cytosol | 3.5.1.110, 4.2.1.104 | none (spontaneous) | -
NTP11: nucleoside-triphosphatase (dITP) | dITP(4-) + water => 2'-deoxyinosine 5'-diphosphate(3-) + hydron + hydrogenphosphate | cytosol | - | CNLHDLOB_04662 | -
POAACR: peroxyaminoacrylate reductase | NADH(2-) + (Z)-3-aminoperacrylic acid => (Z)-3-aminoacrylate + water + NAD(1-) | cytosol | - | CNLHDLOB_01073 | -
URACPAH: peroxyureidoacrylate hydrolase | water + ureidoperacrylic acid => carbamate + hydron + (Z)-3-aminoperacrylic acid | cytosol | 3.5.1.110 | CNLHDLOB_01074 | -
NTP5: nucleoside-triphosphatase (CTP) | CTP(4-) + water => CDP(3-) + hydron + hydrogenphosphate | cytosol | 3.6.1.15, 3.6.1.5 | CNLHDLOB_04427 | -
CDPPH: nucleoside-diphosphatase (CDP) | CDP(3-) + water => cytidine 5'-monophosphate(2-) + hydron + hydrogenphosphate | cytosol | 3.6.1.5, 3.6.1.6 | CNLHDLOB_03742 | -
NTP3: nucleoside-triphosphatase (GTP) | GTP(4-) + water => GDP(3-) + hydron + hydrogenphosphate | cytosol | 3.6.1.15, 3.6.1.5, 3.6.5.1 | CNLHDLOB_04427 or CNLHDLOB_04617 or CNLHDLOB_02741 or CNLHDLOB_02955 or CNLHDLOB_02234 or CNLHDLOB_03715 or CNLHDLOB_04439 | -
DGUNC: diguanylate cyclase | 2 GTP(4-) => c-di-GMP(2-) + 2 diphosphate(3-) | cytosol | - | CNLHDLOB_01448 or CNLHDLOB_01841 or CNLHDLOB_01616 or CNLHDLOB_01088 or CNLHDLOB_01572 or (CNLHDLOB_02127 and CNLHDLOB_02129 and CNLHDLOB_00458 and CNLHDLOB_01998) | -
PUNP7: purine-nucleoside phosphorylase (Xanthosine) | hydrogenphosphate + xanthosine <=> alpha-D-ribose 1-phosphate(2-) + 7H-xanthine | cytosol | 2.4.2.-, 2.4.2.1 | CNLHDLOB_02458 | -
XPPT: xanthine phosphoribosyltransferase | 5-O-phosphonato-alpha-D-ribofuranosyl diphosphate(5-) + 7H-xanthine => diphosphate(3-) + 5'-xanthylate(2-) | cytosol | 2.4.2.22, 2.4.2.8 | CNLHDLOB_00257 | -
NTD10: 5'-nucleotidase (XMP) | water + 5'-xanthylate(2-) => hydrogenphosphate + xanthosine | cytosol | 3.1.3.5 | CNLHDLOB_02759 | -
XTSNH: Xanthosine hydrolase | water + xanthosine => D-ribofuranose + 7H-xanthine | cytosol | 3.2.2.1 | CNLHDLOB_00028 | -
INSH: Inosine hydrolase | water + inosine => hypoxanthine + D-ribofuranose | cytosol | 3.2.2.1, 3.2.2.2, 3.2.2.8 | CNLHDLOB_00028 | -
NTPP3: Nucleoside triphosphate pyrophosphorylase (dctp) | dCTP(4-) + water => 2'-deoxycytosine 5'-monophosphate(2-) + hydron + diphosphate(3-) | cytosol | 3.6.1.12, 3.6.1.65, 3.6.1.9 | CNLHDLOB_02312 or CNLHDLOB_02796 or CNLHDLOB_01807 | -
NTD3: 5'-nucleotidase (dCMP) | 2'-deoxycytosine 5'-monophosphate(2-) + water => 2'-deoxycytidine + hydrogenphosphate | cytosol | 3.1.3.5, 3.1.3.89 | CNLHDLOB_02759 or CNLHDLOB_02354 or CNLHDLOB_00267 | -
NDP7: nucleoside-diphosphatase (UDP) | water + UDP(3-) => hydron + hydrogenphosphate + uridine 5'-monophosphate(2-) | cytosol | 3.1.3.2, 3.6.1.5, 3.6.1.6 | CNLHDLOB_03742 | -
NTPP5: Nucleoside triphosphate pyrophosphorylase (datp) | dATP(4-) + water => 2'-deoxyadenosine 5'-monophosphate(2-) + hydron + diphosphate(3-) | cytosol | 3.6.1.19, 3.6.1.9 | CNLHDLOB_01914 or CNLHDLOB_02796 | -
NTD6: 5'-nucleotidase (dAMP) | 2'-deoxyadenosine 5'-monophosphate(2-) + water => 2'-deoxyadenosine + hydrogenphosphate | cytosol | 3.1.3.5, 3.1.3.89 | CNLHDLOB_02759 or CNLHDLOB_02354 or CNLHDLOB_00267 | -
NTPP1: Nucleoside triphosphate pyrophosphorylase (dgtp) | dGTP(4-) + water => 2'-deoxyguanosine 5'-monophosphate(2-) + hydron + diphosphate(3-) | cytosol | 3.6.1.-, 3.6.1.19, 3.6.1.9 | CNLHDLOB_00096 or CNLHDLOB_02796 | -
NTD8: 5'-nucleotidase (dGMP) | 2'-deoxyguanosine 5'-monophosphate(2-) + water => 2'-deoxyguanosine + hydrogenphosphate | cytosol | 3.1.3.5, 3.1.3.89 | CNLHDLOB_02759 or CNLHDLOB_02354 or CNLHDLOB_03520 or CNLHDLOB_00267 | -
NTPTP1: Nucleoside triphosphate tripolyhydrolase | dGTP(4-) + water => 2'-deoxyguanosine + triphosphate(4-) | cytosol | 3.1.5.1 | CNLHDLOB_00155 | -
NTPP6: Nucleoside triphosphate pyrophosphorylase (atp) | ATP(4-) + water => adenosine 5'-monophosphate(2-) + hydron + diphosphate(3-) | cytosol | 3.6.1.8, 3.6.1.9 | CNLHDLOB_02796 or CNLHDLOB_00968 | -
ADNCYC: adenylate cyclase | ATP(4-) => 3',5'-cyclic AMP(1-) + diphosphate(3-) | cytosol | 4.6.1.1 | CNLHDLOB_03937 | -
PDE1: 3',5'-cyclic-nucleotide phosphodiesterase | 3',5'-cyclic AMP(1-) + water => adenosine 5'-monophosphate(2-) + hydron | cytosol | 3.1.4.17, 3.1.4.53 | CNLHDLOB_01571 or CNLHDLOB_03148 | -
GP4GH: Gp4G hydrolase | P(1),P(4)-bis(5'-guanosyl) tetraphosphate(4-) + water => 2 GDP(3-) + 2 hydron | cytosol | - | CNLHDLOB_00048 | -
NTP3pp: nucleoside-triphosphatase (GTP) (periplasm) | GTP(4-) + water => GDP(3-) + hydron + hydrogenphosphate | periplasm | 3.6.1.15, 3.6.1.5, 3.6.5.1 | CNLHDLOB_01044 | -
NTD8pp: 5'-nucleotidase (dGMP) | 2'-deoxyguanosine 5'-monophosphate(2-) + water => 2'-deoxyguanosine + hydrogenphosphate | periplasm | 3.1.3.5, 3.1.3.89 | CNLHDLOB_04241 or CNLHDLOB_00551 | -
23PDE2pp: 2',3'-cyclic-nucleotide phosphodiesterase (UMP) (periplasm) | 2',3'-cyclic UMP(1-) + water => 3'-UMP(2-) + hydron | periplasm | 3.1.4.16 | CNLHDLOB_04487 | -
3NTD2pp: 3'-nucleotidase (UMP) (periplasm) | 3'-UMP(2-) + water => hydrogenphosphate + uridine | periplasm | 3.1.3.6 | CNLHDLOB_04487 or CNLHDLOB_00456 | -
23PDE4pp: 2',3'-cyclic-nucleotide phosphodiesterase (CMP) (periplasm) | 2',3'-cyclic CMP(1-) + water => 3'-CMP(2-) + hydron | periplasm | 3.1.4.16 | CNLHDLOB_04487 | -
3NTD4pp: 3'-nucleotidase (CMP) (periplasm) | 3'-CMP(2-) + water => cytidine + hydrogenphosphate | periplasm | 3.1.3.6 | CNLHDLOB_04487 or CNLHDLOB_00456 or CNLHDLOB_00456 | -
23PDE9pp: 2',3'-cyclic-nucleotide phosphodiesterase (GMP) (periplasm) | 2',3'-cyclic GMP(1-) + water => guanosine 3'-monophosphate(2-) + hydron | periplasm | 3.1.4.16 | CNLHDLOB_04487 | -
3NTD9pp: 3'-nucleotidase (GMP) (periplasm) | guanosine 3'-monophosphate(2-) + water => guanosine + hydrogenphosphate | periplasm | 3.1.3.6 | CNLHDLOB_04487 or CNLHDLOB_00456 | -
NTD10pp: 5'-nucleotidase (XMP) | water + 5'-xanthylate(2-) => hydrogenphosphate + xanthosine | periplasm | 3.1.3.5 | CNLHDLOB_04241 or CNLHDLOB_00551 | -
NTD1pp: 5'-nucleotidase (dUMP) | dUMP(2-) + water => 2'-deoxyuridine + hydrogenphosphate | periplasm | 3.1.3.5, 3.1.3.89 | CNLHDLOB_00551 or CNLHDLOB_04241 | -
NTD2pp: 5'-nucleotidase (UMP) | water + uridine 5'-monophosphate(2-) => hydrogenphosphate + uridine | periplasm | 3.1.3.5 | CNLHDLOB_04241 or CNLHDLOB_00551 or CNLHDLOB_00456 | -
NTD3pp: 5'-nucleotidase (dCMP) | 2'-deoxycytosine 5'-monophosphate(2-) + water => 2'-deoxycytidine + hydrogenphosphate | periplasm | 3.1.3.5, 3.1.3.89 | CNLHDLOB_00551 or CNLHDLOB_04241 | -
NTD4pp: 5'-nucleotidase (CMP) | cytidine 5'-monophosphate(2-) + water => cytidine + hydrogenphosphate | periplasm | 3.1.3.5, 3.1.3.91 | CNLHDLOB_00551 or CNLHDLOB_04241 or CNLHDLOB_00456 | -
NTD5pp: 5'-nucleotidase (dTMP) | dTMP(2-) + water => hydrogenphosphate + thymidine | periplasm | 3.1.3.35, 3.1.3.5, 3.1.3.89 | CNLHDLOB_04241 or CNLHDLOB_00551 | -
NTD6pp: 5'-nucleotidase (dAMP) | 2'-deoxyadenosine 5'-monophosphate(2-) + water => 2'-deoxyadenosine + hydrogenphosphate | periplasm | 3.1.3.5, 3.1.3.89 | CNLHDLOB_00551 or CNLHDLOB_04241 | -
NTD7pp: 5'-nucleotidase (AMP) | adenosine 5'-monophosphate(2-) + water => adenosine + hydrogenphosphate | periplasm | 3.1.3.5 | CNLHDLOB_00551 or CNLHDLOB_04241 or CNLHDLOB_00456 | -
NTD9pp: 5'-nucleotidase (GMP) | guanosine 5'-monophosphate(2-) + water => guanosine + hydrogenphosphate | periplasm | 3.1.3.5 | CNLHDLOB_00551 or CNLHDLOB_04241 or CNLHDLOB_00456 | -
NTD12pp: 5'-nucleotidase (dIMP) (periplasm) | 2'-deoxyinosine 5'-phosphate(2-) + water => 2'-deoxyinosine + hydrogenphosphate | periplasm | - | CNLHDLOB_00551 or CNLHDLOB_04241 | -
23PDE7pp: 2',3'-cyclic-nucleotide phosphodiesterase (AMP) (periplasm) | 2',3'-cyclic AMP(1-) + water => 3'-AMP(2-) + hydron | periplasm | 3.1.4.16 | CNLHDLOB_04487 | -
3NTD7pp: 3'-nucleotidase (AMP) (periplasm) | 3'-AMP(2-) + water => adenosine + hydrogenphosphate | periplasm | 3.1.3.6 | CNLHDLOB_04487 or CNLHDLOB_00456 | -
NTD11pp: 5'-nucleotidase (IMP) | water + IMP(2-) => inosine + hydrogenphosphate | periplasm | 3.1.3.5, 3.1.3.99 | CNLHDLOB_00551 or CNLHDLOB_04241 | -
PDE4: 3',5'-cyclic-nucleotide phosphodiesterase | 3',5'-cyclic GMP(1-) + water => guanosine 5'-monophosphate(2-) + hydron | cytosol | 3.1.4.17, 3.1.4.35 | CNLHDLOB_01571 | -
LDGUNPD: linear diguanylate phosphodiesterase | pGpG(3-) + water => 2 guanosine 5'-monophosphate(2-) + hydron | cytosol | - | CNLHDLOB_01391 | -

Genes: CNLHDLOB_00257, CNLHDLOB_00120, CNLHDLOB_00545, CNLHDLOB_02564, CNLHDLOB_03961, CNLHDLOB_01251, CNLHDLOB_03742, CNLHDLOB_04649, CNLHDLOB_00096, CNLHDLOB_02796, CNLHDLOB_02126, CNLHDLOB_00155, CNLHDLOB_04651, CNLHDLOB_02458, CNLHDLOB_02842, CNLHDLOB_01336, CNLHDLOB_00548, CNLHDLOB_02759, CNLHDLOB_04640, CNLHDLOB_00733, CNLHDLOB_02354, CNLHDLOB_00267, CNLHDLOB_00973, CNLHDLOB_00165, CNLHDLOB_02543, CNLHDLOB_03520, CNLHDLOB_00540, CNLHDLOB_01669, CNLHDLOB_03794, CNLHDLOB_03776, CNLHDLOB_01159, CNLHDLOB_02024, CNLHDLOB_02312, CNLHDLOB_01807, CNLHDLOB_00968, CNLHDLOB_03370, CNLHDLOB_02202, CNLHDLOB_02125, CNLHDLOB_00414, CNLHDLOB_00702, CNLHDLOB_00048, CNLHDLOB_03937, CNLHDLOB_04427, CNLHDLOB_04617, CNLHDLOB_02741, CNLHDLOB_02955, CNLHDLOB_02234, CNLHDLOB_03715, CNLHDLOB_04439, CNLHDLOB_01044, CNLHDLOB_04241, CNLHDLOB_00551, CNLHDLOB_04487, CNLHDLOB_00456, CNLHDLOB_02988, CNLHDLOB_00028, CNLHDLOB_01914, CNLHDLOB_02904, CNLHDLOB_02905, CNLHDLOB_02906, CNLHDLOB_03767, CNLHDLOB_01571, CNLHDLOB_03148, CNLHDLOB_04662, CNLHDLOB_02206, CNLHDLOB_02205, CNLHDLOB_01448, CNLHDLOB_01841, CNLHDLOB_01616, CNLHDLOB_01088, CNLHDLOB_01572, CNLHDLOB_02127, CNLHDLOB_02129, CNLHDLOB_00458, CNLHDLOB_01998, CNLHDLOB_01072, CNLHDLOB_01391, CNLHDLOB_01071, CNLHDLOB_01620, CNLHDLOB_01903, CNLHDLOB_01074, CNLHDLOB_04326, CNLHDLOB_01073, CNLHDLOB_01070, CNLHDLOB_01075